Glycine and Serine Metabolism in Pseudomonas putida KT2440
Subsystem of iJN1463_naringenin_corrected (SBGlab/introduccion_a_FLYCOP), a genome-scale metabolic model of Pseudomonas putida KT2440. It holds 8 reactions and 14 genes.
The model file names no subsystems; reactions are grouped by the subsystem or pathway that their identifiers have in BiGG, VMH, KEGG or MetaCyc, so a group may be only a fragment of its pathway.

1. Phosphoglycerate dehydrogenase, EC 1.1.1.95
   3-Phospho-D-glycerate + Nicotinamide adenine dinucleotide → 3-Phosphohydroxypyruvate + H+ + Nicotinamide adenine dinucleotide - reduced  (cytosol)
   Genes: PP_5155

2. Phosphoserine transaminase, EC 2.6.1.52
   3-Phosphohydroxypyruvate + L-Glutamate → 2-Oxoglutarate + O-Phospho-L-serine  (cytosol)
   Genes: PP_1768

3. Phosphoserine phosphatase (L-serine), EC 3.1.3.3
   H2O + O-Phospho-L-serine → Phosphate + L-Serine  (cytosol)
   Genes: PP_4909

4. Glycine hydroxymethyltransferase, reversible, EC 2.1.2.1
   5,6,7,8-Tetrahydrofolate + L-Serine → Glycine + H2O + 5,10-Methylenetetrahydrofolate  (cytosol)
   Genes: PP_0671 or PP_0322

5. L-serine dehydrogenase, EC 1.1.1.276
   Nicotinamide adenine dinucleotide phosphate + L-Serine ⇌ 2-Aminomalonate semialdehyde + H+ + Nicotinamide adenine dinucleotide phosphate - reduced  (cytosol)
   Genes: PP_4862

6. L-serine deaminase, EC 4.3.1.15, 4.3.1.17, 4.3.1.19
   L-Serine → Ammonium + Pyruvate  (cytosol)
   Genes: PP_3144 or PP_0297 or PP_0987

7. Sarcosine oxidase, EC 1.5.3.1
   H2O + O2 + Sarcosine → Formaldehyde + Glycine + Hydrogen peroxide  (cytosol)
   Genes: PP_0323 and PP_0324 and PP_0325 and PP_0326

8. S-2-hydroxyglutarate oxidase
   O2 + (S)-2-Hydroxyglutarate → 2-Oxoglutarate + Hydrogen peroxide  (cytosol)
   Genes: PP_2910